AGORA2 Enterococcus faecalis TR161: Pentose and glucuronate interconversions
Organism: Enterococcus faecalis TR161
7 reactions and 9 genes.

- L-arabinitol + NADP+ <=> L-arabinose + H+ + NADPH in the cytosol. L-arabinitol:NADP oxidoreductase (EC 1.1.1.21), encoded by WQ5_RS05455 or WQ5_RS07960.
- D-Mannonate => 2-Dehydro-3-deoxy-D-gluconate + H2O in the cytosol. D-mannonate hydrolyase (EC 4.2.1.8), encoded by WQ5_RS17200.
- 2-Dehydro-3-deoxy-D-gluconate + ATP => 2-Dehydro-3-deoxy-D-gluconate 6-phosphate + ADP + H+ in the cytosol. 2-dehydro-3-deoxygluconokinase (EC 2.7.1.178, 2.7.1.45), encoded by WQ5_RS20040 or WQ5_RS13405.
- L-Ribulose 5-phosphate <=> L-Xylulose 5-phosphate in the cytosol. L-ribulose-5-phosphate 3-epimerase (EC 5.1.3.22, 5.-.-.-), encoded by 1169314.3.2919_38.peg.
- L-Ribulose 5-phosphate <=> D-xylulose 5-phosphate(2-) in the cytosol. L-ribulose-phosphate 4-epimerase (EC 5.1.3.4), encoded by WQ5_RS07930.
- ATP + L-xylulose <=> ADP + H+ + L-Xylulose 1-phosphate in the cytosol. Rhamnulokinase (EC 2.7.1.5), encoded by WQ5_RS20080.
- aldehydo-D-xylose <=> D-xylulose in the cytosol. xylose isomerase (EC 5.3.1.5), encoded by WQ5_RS05130.

Genes: WQ5_RS05455, WQ5_RS07960, WQ5_RS20040, WQ5_RS13405, WQ5_RS17200, 1169314.3.2919_38.peg, WQ5_RS07930, WQ5_RS20080, WQ5_RS05130